L-homoserine biosynthesis in an organism or community that the file does not name
Subsystem of GCA_002925905.1 (dienerlab/2026_strain_course), a genome-scale metabolic model of an organism or community that the file does not name. It holds 4 reactions and 6 genes.

1. ATP:L-aspartate 4-phosphotransferase (rxn00337_c0), EC 2.7.2.4
   ATP + L-Aspartate <-> ADP + 4-Phospho-L-aspartate  (cytosol)
   Genes: PRDB01000001_1_354 or PRDB01000001_1_520 or PRDB01000001_1_951

2. L-Aspartate-4-semialdehyde:NADP+ oxidoreductase (phosphorylating) (rxn01643_c0), EC 1.2.1.11
   Phosphate + NADP + L-Aspartate4-semialdehyde <-> H+ + NADPH + 4-Phospho-L-aspartate  (cytosol)
   Genes: PRDB01000002_1_36 or PRDB01000004_1_427 or PRDB01000009_1_50

3. L-Homoserine:NAD+ oxidoreductase (rxn01301_c0), EC 1.1.1.3
   H+ + NADH + L-Aspartate4-semialdehyde -> NAD + L-Homoserine  (cytosol)
   Genes: PRDB01000001_1_354 or PRDB01000001_1_951

4. L-Homoserine:NADP+ oxidoreductase (rxn01302_c0), EC 1.1.1.3
   H+ + NADPH + L-Aspartate4-semialdehyde -> NADP + L-Homoserine  (cytosol)
   Genes: PRDB01000001_1_354 or PRDB01000001_1_951